# Terpenoid backbone biosynthesis - Sphingobium sp. YBL2
KEGG pathway syb00900
Organism: Sphingobium sp. YBL2 (Prokaryotes > Bacteria > Alphaproteobacteria > Sphingobium)
The steps and any description are KEGG's general ones. This genome's genes are matched to them by orthology.
Class: Metabolism > Metabolism of terpenoids and polyketides

Terpenoids, also known as isoprenoids, are a large class of natural products consisting of isoprene (C5) units. There are two biosynthetic pathways, the mevalonate pathway and the non-mevalonate pathway or the MEP/DOXP pathway, for the terpenoid building blocks: isopentenyl diphosphate (IPP) and dimethylallyl diphosphate (DMAPP). The action of prenyltransferases then generates higher-order building blocks: geranyl diphosphate (GPP), farsenyl diphosphate (FPP), and geranylgeranyl diphosphate (GGPP), which are the precursors of monoterpenoids (C10), sesquiterpenoids (C15), and diterpenoids (C20), respectively. Condensation of these building blocks gives rise to the precursors of sterols (C30) and carotenoids (C40). The MEP/DOXP pathway is absent in higher animals and fungi, but in green plants the MEP/DOXP and mevalonate pathways co-exist in separate cellular compartments. The MEP/DOXP pathway, operating in the plastids, is responsible for the formation of essential oil monoterpenes and linalyl acetate, some sesquiterpenes, diterpenes, and carotenoids and phytol. The mevalonate pathway, operating in the cytosol, gives rise to triterpenes, sterols, and most sesquiterpenes.

C5 isoprenoid biosynthesis, non-mevalonate pathway (module M00096, partly present)
1) D-Glyceraldehyde 3-phosphate + Pyruvate <=> 1-Deoxy-D-xylulose 5-phosphate. Pyruvate + D-Glyceraldehyde 3-phosphate <=> 1-Deoxy-D-xylulose 5-phosphate + CO2 (R05636, EC 2.2.1.7). Catalysed by 1-deoxy-D-xylulose-5-phosphate synthase: TZ53_20205.
2) 1-Deoxy-D-xylulose 5-phosphate => 2-C-Methyl-D-erythritol 4-phosphate. 2-C-Methyl-D-erythritol 4-phosphate + NADP+ <=> 1-Deoxy-D-xylulose 5-phosphate + NADPH + H+ (R05688, EC 1.1.1.267). Catalysed by 1-deoxy-D-xylulose-5-phosphate reductoisomerase: TZ53_14975.
3) 2-C-Methyl-D-erythritol 4-phosphate => 4-(Cytidine 5'-diphospho)-2-C-methyl-D-erythritol. 2-C-Methyl-D-erythritol 4-phosphate + CTP <=> 4-(Cytidine 5'-diphospho)-2-C-methyl-D-erythritol + Diphosphate (R05633, EC 2.7.7.60). Catalysed by 2-C-methyl-D-erythritol 4-phosphate cytidylyltransferase / 2-C-methyl-D-erythritol 2,4-cyclodiphosphate synthase: ispDF (TZ53_18865).
4) 4-(Cytidine 5'-diphospho)-2-C-methyl-D-erythritol => 2-Phospho-4-(cytidine 5'-diphospho)-2-C-methyl-D-erythritol. 4-(Cytidine 5'-diphospho)-2-C-methyl-D-erythritol + ATP <=> 2-Phospho-4-(cytidine 5'-diphospho)-2-C-methyl-D-erythritol + ADP (R05634, EC 2.7.1.148). Catalysed by 4-diphosphocytidyl-2-C-methyl-D-erythritol kinase: TZ53_19170.
5) 2-Phospho-4-(cytidine 5'-diphospho)-2-C-methyl-D-erythritol => 2-C-Methyl-D-erythritol 2,4-cyclodiphosphate. 2-Phospho-4-(cytidine 5'-diphospho)-2-C-methyl-D-erythritol <=> 2-C-Methyl-D-erythritol 2,4-cyclodiphosphate + CMP (R05637, EC 4.6.1.12). Catalysed by 2-C-methyl-D-erythritol 4-phosphate cytidylyltransferase / 2-C-methyl-D-erythritol 2,4-cyclodiphosphate synthase: ispDF.
6) 2-C-Methyl-D-erythritol 2,4-cyclodiphosphate => 1-Hydroxy-2-methyl-2-butenyl 4-diphosphate. 2-C-Methyl-D-erythritol 2,4-cyclodiphosphate + 2 Reduced ferredoxin <=> 1-Hydroxy-2-methyl-2-butenyl 4-diphosphate + H2O + 2 Oxidized ferredoxin (R08689, EC 1.17.7.1). Catalysed by (E)-4-hydroxy-3-methylbut-2-enyl-diphosphate synthase: TZ53_04475. Alternatively: 1-Hydroxy-2-methyl-2-butenyl 4-diphosphate + H2O + Oxidized flavodoxin <=> 2-C-Methyl-D-erythritol 2,4-cyclodiphosphate + Reduced flavodoxin (R10859, EC 1.17.7.3). Catalysed by (E)-4-hydroxy-3-methylbut-2-enyl-diphosphate synthase: TZ53_04475.
7) 1-Hydroxy-2-methyl-2-butenyl 4-diphosphate => Isopentenyl diphosphate. 1-Hydroxy-2-methyl-2-butenyl 4-diphosphate + 2 Reduced ferredoxin + 2 H+ <=> Isopentenyl diphosphate + 2 Oxidized ferredoxin + H2O (R05884, EC 1.17.7.4). Catalysed by 4-hydroxy-3-methylbut-2-en-1-yl diphosphate reductase: ispH (TZ53_01045).
8) Isopentenyl diphosphate <=> Dimethylallyl diphosphate. Reaction R01123. No gene is listed for this step.

C10-C20 isoprenoid biosynthesis, bacteria (module M00364, partly present)
1) Dimethylallyl diphosphate + Isopentenyl diphosphate => Geranyl diphosphate. Dimethylallyl diphosphate + Isopentenyl diphosphate <=> Diphosphate + Geranyl diphosphate (R01658, EC 2.5.1.1). Catalysed by farnesyl diphosphate synthase: TZ53_03080.
2) Geranyl diphosphate + Isopentenyl diphosphate => trans,trans-Farnesyl diphosphate. Geranyl diphosphate + Isopentenyl diphosphate <=> Diphosphate + trans,trans-Farnesyl diphosphate (R02003, EC 2.5.1.10). Catalysed by farnesyl diphosphate synthase: TZ53_03080.
3) trans,trans-Farnesyl diphosphate + Isopentenyl diphosphate => Geranylgeranyl diphosphate. Reaction R02061. No gene is listed for this step.

Further reactions
Acetyl-CoA <=> Acetoacetyl-CoA. 2 Acetyl-CoA <=> CoA + Acetoacetyl-CoA (R00238, EC 2.3.1.16, 2.3.1.9). Catalysed by acetyl-CoA C-acetyltransferase: TZ53_08345, TZ53_09330, TZ53_06955, TZ53_11025, TZ53_00415, TZ53_00475, TZ53_04145, TZ53_08585, TZ53_05405, TZ53_07410, TZ53_18400, TZ53_18990, TZ53_17135, TZ53_19660, TZ53_19965.
1-Hydroxy-2-methyl-2-butenyl 4-diphosphate => Dimethylallyl diphosphate. Dimethylallyl diphosphate + 2 Oxidized ferredoxin + H2O <=> 1-Hydroxy-2-methyl-2-butenyl 4-diphosphate + 2 Reduced ferredoxin + 2 H+ (R08210, EC 1.17.7.4). Catalysed by 4-hydroxy-3-methylbut-2-en-1-yl diphosphate reductase: ispH.
trans,trans-Farnesyl diphosphate => di-trans,poly-cis-Undecaprenyl diphosphate. trans,trans-Farnesyl diphosphate + 8 Isopentenyl diphosphate <=> di-trans,poly-cis-Undecaprenyl diphosphate + 8 Diphosphate (R06447, EC 2.5.1.31). Catalysed by undecaprenyl diphosphate synthase: TZ53_14965.
trans,trans-Farnesyl diphosphate => all-trans-Octaprenyl diphosphate. trans,trans-Farnesyl diphosphate + 5 Isopentenyl diphosphate <=> all-trans-Octaprenyl diphosphate + 5 Diphosphate (R09248, EC 2.5.1.90). Catalysed by octaprenyl-diphosphate synthase: TZ53_00805.

Compounds on the reference map, across all species
Pyruvate; Acetyl-CoA; D-Glyceraldehyde 3-phosphate; Isopentenyl diphosphate; Dimethylallyl diphosphate; Acetoacetyl-CoA; Geranyl diphosphate; Geranylgeranyl diphosphate; (S)-3-Hydroxy-3-methylglutaryl-CoA; (R)-Mevalonate; trans,trans-Farnesyl diphosphate; (R)-5-Phosphomevalonate; (2E,6E)-Farnesol; (R)-5-Diphosphomevalonate; all-trans-Hexaprenyl diphosphate; cis-1,4-Polyisoprene; 2-trans,6-trans-Farnesal; all-trans-Nonaprenyl diphosphate; all-trans-Octaprenyl diphosphate; all-trans-Heptaprenyl diphosphate; Protein C-terminal S-farnesyl-L-cysteine; di-trans,poly-cis-Undecaprenyl diphosphate; Protein C-terminal S-farnesyl-L-cysteine methyl ester; Phytyl diphosphate; ditrans,polycis-Polyprenyl diphosphate; Polyprenol; 2-C-Methyl-D-erythritol 4-phosphate; 4-(Cytidine 5'-diphospho)-2-C-methyl-D-erythritol; 2-Phospho-4-(cytidine 5'-diphospho)-2-C-methyl-D-erythritol; 1-Deoxy-D-xylulose 5-phosphate; 2-C-Methyl-D-erythritol 2,4-cyclodiphosphate; 1-Hydroxy-2-methyl-2-butenyl 4-diphosphate; Isoprene; 2-cis,6-trans-Farnesyl diphosphate; all-trans-Decaprenyl diphosphate; trans,octacis-Decaprenyl diphosphate; Farnesylcysteine; 2-cis,6-cis-Farnesyl diphosphate; tritrans,heptacis-Undecaprenyl diphosphate; trans,polycis-Polyprenyl diphosphate; S-Farnesyl protein; trans,trans-Farnesyl phosphate; Isopentenyl phosphate; (R)-Mevalonate 3-phosphate; (R)-Mevalonate 3,5-bisphosphate; trans-Anhydromevalonate 5-phosphate

Related pathways
Glycolysis / Gluconeogenesis; Steroid biosynthesis; Ubiquinone and other terpenoid-quinone biosynthesis; Cysteine and methionine metabolism; Carotenoid biosynthesis
